Aminoacyl-tRNA biosynthesis - Helicobacter pylori India7
KEGG pathway hpn00970
Organism: Helicobacter pylori India7 (Prokaryotes > Bacteria > Campylobacterota > Helicobacter)
Genes are placed on KEGG's reference pathway by orthology. The organism may not use every step.
Class: Genetic Information Processing > Translation

Reactions:
  L-Asparaginyl-tRNA(Asn) => L-Aspartyl-tRNA(Asn). L-Asparaginyl-tRNA(Asn) + L-Glutamate + Orthophosphate + ADP <=> L-Aspartyl-tRNA(Asn) + L-Glutamine + ATP + H2O (R04212, EC 6.3.5.6). Catalysed by aspartyl-tRNA(Asn)/glutamyl-tRNA(Gln) amidotransferase subunit A: gatA (HPIN_02445); aspartyl-tRNA(Asn)/glutamyl-tRNA(Gln) amidotransferase subunit B: gatB (HPIN_03350); aspartyl-tRNA(Asn)/glutamyl-tRNA(Gln) amidotransferase subunit C: gatC (HPIN_04975).
  L-Glutamate => L-Glutamyl-tRNA(Gln). ATP + L-Glutamate + tRNA(Gln) <=> AMP + Diphosphate + L-Glutamyl-tRNA(Gln) (R03651, EC 6.1.1.24). Catalysed by nondiscriminating glutamyl-tRNA synthetase: HPIN_03425.
  Glutaminyl-tRNA => L-Glutamyl-tRNA(Gln). Glutaminyl-tRNA + L-Glutamate + Orthophosphate + ADP <=> L-Glutamyl-tRNA(Gln) + L-Glutamine + ATP + H2O (R03905, EC 6.3.5.7). Catalysed by aspartyl-tRNA(Asn)/glutamyl-tRNA(Gln) amidotransferase subunit A: gatA; aspartyl-tRNA(Asn)/glutamyl-tRNA(Gln) amidotransferase subunit B: gatB; aspartyl-tRNA(Asn)/glutamyl-tRNA(Gln) amidotransferase subunit C: gatC.
  L-Glutamate => L-Glutamyl-tRNA(Glu). tRNA(Glu) + L-Glutamate + ATP <=> L-Glutamyl-tRNA(Glu) + Diphosphate + AMP (R05578, EC 6.1.1.17, 6.1.1.24). Catalysed by glutamyl-tRNA synthetase: gltX (HPIN_02135); nondiscriminating glutamyl-tRNA synthetase: HPIN_03425.

Other genes on the map:
  HPIN_t08448: tRNA-Ala [K14218]
  HPIN_t08484: tRNA-Ala [K14218]
  HPIN_t08450: tRNA-Arg [K14219]
  HPIN_t08456: tRNA-Arg [K14219]
  HPIN_t08472: tRNA-Arg [K14219]
  HPIN_t08474: tRNA-Arg [K14219]
  HPIN_t08446: tRNA-Asn [K14220]
  HPIN_t08434: tRNA-Asp [K14221]
  HPIN_t08468: tRNA-Cys [K14222]
  HPIN_t08462: tRNA-Gln [K14223]
  HPIN_t08432: tRNA-Glu [K14224]
  HPIN_t08438: tRNA-Glu [K14224]
  HPIN_t08464: tRNA-Gly [K14225]
  HPIN_t08492: tRNA-Gly [K14225]
  HPIN_t08476: tRNA-His [K14226]
  HPIN_t08482: tRNA-Ile [K14227]
  HPIN_t08466: tRNA-Leu [K14228]
  HPIN_t08480: tRNA-Leu [K14228]
  HPIN_t08498: tRNA-Leu [K14228]
  HPIN_t08500: tRNA-Leu [K14228]
  HPIN_t08440: tRNA-Lys [K14229]
  HPIN_t08458: tRNA-Met [K14230]
  HPIN_t08460: tRNA-Met [K14230]
  HPIN_t08486: tRNA-Met [K14230]
  HPIN_t08502: tRNA-Phe [K14231]
  HPIN_t08454: tRNA-Pro [K14232]
  HPIN_t08478: tRNA-Pro [K14232]
  HPIN_t08444: tRNA-Ser [K14233]
  HPIN_t08452: tRNA-Ser [K14233]
  HPIN_t08470: tRNA-Ser [K14233]
  HPIN_t08490: tRNA-Thr [K14234]
  HPIN_t08496: tRNA-Thr [K14234]
  HPIN_t08488: tRNA-Trp [K14235]
  HPIN_t08494: tRNA-Tyr [K14236]
  HPIN_t08436: tRNA-Val [K14237]
  HPIN_t08442: tRNA-Val [K14237]
